2702.149 (emmamglass/Gardnerella_Pangenome): genome-scale metabolic model of Gardnerella vaginalis
File 2702.149.sbml in the GitHub repository emmamglass/Gardnerella_Pangenome.

The model has 798 reactions, 896 metabolites and 498 genes. Metabolites by compartment: cytosol 852, extracellular 44.
The model file names no subsystems; reactions are grouped by the subsystem or pathway that their identifiers have in BiGG, VMH, KEGG or MetaCyc, so a group may be only a fragment of its pathway.

Subsystems (reactions, genes):
- Reactions with no subsystem: 101, 71
- Purine metabolism: 67, 71
- Exchange and demand reactions: 45, 0
- Transport: 41, 0
- Pyrimidine metabolism: 38, 50
- Fatty acid biosynthesis: 36, 6
- Glycolysis / Gluconeogenesis: 20, 31
- Metabolism of xenobiotics by cytochrome P450: 20, 2
- Aminoacyl-tRNA biosynthesis: 19, 23
- Pentose phosphate pathway: 16, 23
- Arginine and proline metabolism: 16, 13
- Starch and sucrose metabolism: 15, 21
- Cysteine and methionine metabolism: 15, 17
- Amino sugar and nucleotide sugar metabolism: 14, 14
- One carbon pool by folate: 14, 9
- Porphyrin and chlorophyll metabolism: 14, 14
- Glycine, serine and threonine metabolism: 12, 12
- Phenylalanine, tyrosine and tryptophan biosynthesis: 12, 12
- Nicotinate and nicotinamide metabolism: 12, 13
- Biosynthesis of unsaturated fatty acids: 11, 2
- Alanine, aspartate and glutamate metabolism: 10, 13
- Folate biosynthesis: 10, 5
- Thiamine metabolism: 9, 8
- Terpenoid backbone biosynthesis: 9, 7
- Peptidoglycan biosynthesis: 8, 12
- Galactose metabolism: 8, 18
- Pentose and glucuronate interconversions: 8, 8
- Pantothenate and CoA biosynthesis: 8, 6
- Fructose and mannose metabolism: 8, 8
- Ubiquinone and other terpenoid-quinone biosynthesis: 7, 4
- Glycerolipid metabolism: 7, 9
- Glycerophospholipid metabolism: 7, 6
- Phenylalanine metabolism: 6, 10
- Drug metabolism - other enzymes: 6, 5
- Selenocompound metabolism: 6, 15
- Streptomycin biosynthesis: 6, 11
- Propanoate metabolism: 5, 6
- Tyrosine metabolism: 5, 5
- Riboflavin metabolism: 4, 3
- Vitamin B6 metabolism: 4, 4
- Pyruvate metabolism: 4, 4
- Drug metabolism - cytochrome P450: 4, 2
- Aminobenzoate degradation: 4, 4
- Valine, leucine and isoleucine degradation: 4, 3
- Limonene and pinene degradation: 4, 1
- Primary bile acid biosynthesis: 4, 1
- Nitrogen metabolism: 3, 5
- Fatty acid elongation: 3, 2
- D-Glutamine and D-glutamate metabolism: 3, 4
- Sphingolipid metabolism: 3, 6
- Valine, leucine and isoleucine biosynthesis: 3, 3
- Glyoxylate and dicarboxylate metabolism: 3, 4
- Carbon fixation in photosynthetic organisms: 3, 4
- Lysine biosynthesis: 3, 5
- Tryptophan metabolism: 3, 3
- Inositol phosphate metabolism: 3, 1
- Cyanoamino acid metabolism: 2, 2
- Citrate cycle (TCA cycle): 2, 3
- Biotin metabolism: 2, 2
- D-Alanine metabolism: 2, 4
- Taurine and hypotaurine metabolism: 2, 2
- Chloroalkane and chloroalkene degradation: 2, 3
- Naphthalene degradation: 2, 2
- Fatty Acid Degradation: 2, 3
- ribose phosphorylation: 2, 1
- Glutathione metabolism: 2, 1
- Methane metabolism: 2, 2
- Butanoate metabolism: 2, 2
- yersiniabactin biosynthesis: 2, 0
- Histidine metabolism: 1, 1
- Phenylpropanoid biosynthesis: 1, 2
- molybdenum cofactor biosynthesis: 1, 3
- Sulfur metabolism: 1, 1
- Glycosphingolipid biosynthesis - ganglio series: 1, 4
- cyanate degradation: 1, 1
- superpathway of seleno-compound metabolism: 1, 2
- lactose degradation II: 1, 3
- Synthesis and degradation of ketone bodies: 1, 1
- Biosynthesis of ansamycins: 1, 2
- Retinol metabolism: 1, 1
- Styrene degradation: 1, 2
- Caprolactam degradation: 1, 1
- enterobacterial common antigen biosynthesis: 1, 1
- phenazine-1-carboxylate biosynthesis: 1, 1
- Steroid hormone biosynthesis: 1, 1
- Butirosin and neomycin biosynthesis: 1, 1
- glycerol degradation V: 1, 1
- Ascorbate and aldarate metabolism: 1, 1
- Chlorocyclohexane and chlorobenzene degradation: 1, 1
- Nitrotoluene degradation: 1, 1
- S-methyl-5'-thioadenosine degradation III: 1, 1
- base-degraded thiamine salvage: 1, 1
- Zeatin biosynthesis: 1, 1
- superpathway of chorismate metabolism: 1, 0
- superpathway of coenzyme A biosynthesis III (mammals): 1, 0
- lovastatin biosynthesis: 1, 0
- sulfur oxidation II (Fe+3-dependent): 1, 0
- hydrogen sulfide biosynthesis II (mammalian): 1, 0
- Steroid biosynthesis: 1, 0
- superpathway of indole-3-acetate conjugate biosynthesis: 1, 0
- assimilatory sulfate reduction II: 1, 0
- indolmycin biosynthesis: 1, 0
- oleate biosynthesis III (cyanobacteria): 1, 0
- sulfide oxidation IV (metazoa): 1, 0
- superpathway of phospholipid biosynthesis I (bacteria): 1, 0
- archaetidylserine and archaetidylethanolamine biosynthesis: 1, 0
- hydrogen production I: 1, 0
- nitrogen fixation I (ferredoxin): 1, 0

Biomass reaction Biomass Reaction: 0.4 Protein biosynthesis + 0.15 RNA transcription + 0.05 DNA replication + 0.05 Lipid + 0.2 Cofactor Pool + 20 H2O + 20 ATP => Biomass + 20 ADP + 20 Phosphate